ROS detoxification in Escherichia coli DEC10E
Subsystem of AGORA2 Escherichia coli DEC10E, a genome-scale metabolic model of Escherichia coli DEC10E, version 2.01. It holds 3 reactions and 9 genes.

reaction | equation | compartment | EC | gene rule | PMID
Superoxide Dismutase | 2 proton + 2 superoxide -> Hydrogen peroxide + O2 | cytosol | 1.15.1.1 | BE83_RS04450 or (WP_000007283.1 or BE83_RS14930) or BE83_RS14970 or WP_001297064.1 or WP_001296937.1 | -
hydrogen peroxide reductase (thioredoxin) | Hydrogen peroxide + Reduced thioredoxin -> 2 Water + Oxidized thioredoxin | cytosol | 1.11.1.7 | BE83_RS03770 | -
Hydrogen-Peroxide:Hydrogen-Peroxide Oxidoreductase Ec:1.11.1.6 | 2 Hydrogen peroxide -> 2 Water + O2 | cytosol | 1.11.1.6 | (BE83_RS02645 or BE83_RS14570) or (BE83_RS02645 or BE83_RS14570) | -

Genes: BE83_RS04450, WP_000007283.1, BE83_RS14930, BE83_RS14970, WP_001297064.1, WP_001296937.1, BE83_RS03770, BE83_RS02645, BE83_RS14570